A KEGG organism pathway
Organism: Streptococcus constellatus subsp. pharyngis C818 (Prokaryotes > Bacteria > Bacilli > Streptococcus)
Genes are placed on KEGG's reference pathway by orthology. The organism may not use every step.

Reaction sequence 1
1. L-Aspartate => 4-Phospho-L-aspartate. ATP + L-Aspartate <=> ADP + 4-Phospho-L-aspartate (R00480, EC 2.7.2.4). Catalysed by aspartate kinase: lysC (SCR2_0293).
2. 4-Phospho-L-aspartate => L-Aspartate 4-semialdehyde. L-Aspartate 4-semialdehyde + Orthophosphate + NADP+ <=> 4-Phospho-L-aspartate + NADPH + H+ (R02291, EC 1.2.1.11). Catalysed by aspartate-semialdehyde dehydrogenase: asd (SCR2_0734).
3. L-Aspartate 4-semialdehyde <=> L-Homoserine. L-Homoserine + NAD+ <=> L-Aspartate 4-semialdehyde + NADH + H+ (R01773, EC 1.1.1.3). Catalysed by homoserine dehydrogenase: hom (SCR2_0752). Alternatively: L-Homoserine + NADP+ <=> L-Aspartate 4-semialdehyde + NADPH + H+ (R01775, EC 1.1.1.3). Catalysed by homoserine dehydrogenase: hom.
4. L-Homoserine => O-Phospho-L-homoserine. ATP + L-Homoserine <=> ADP + O-Phospho-L-homoserine (R01771, EC 2.7.1.39). Catalysed by homoserine kinase: thrB (SCR2_0753).
5. O-Phospho-L-homoserine => L-Threonine. O-Phospho-L-homoserine + H2O <=> L-Threonine + Orthophosphate (R01466, EC 4.2.3.1). Catalysed by threonine synthase: thrC (SCR2_0109).

Further reactions
- Glycine <=> L-Serine. 5,10-Methylenetetrahydrofolate + Glycine + H2O <=> Tetrahydrofolate + L-Serine (R00945, EC 2.1.2.1). Catalysed by glycine hydroxymethyltransferase: glyA (SCR2_0845).
- L-Serine => Pyruvate. L-Serine <=> Pyruvate + Ammonia (R00220, EC 4.3.1.17). Catalysed by L-serine dehydratase: sdaB (SCR2_1871), sdaA (SCR2_1872).
- O-Phospho-L-serine => L-Serine. O-Phospho-L-serine + H2O <=> L-Serine + Orthophosphate (R00582, EC 3.1.3.3). Catalysed by phosphoserine phosphatase: serB (SCR2_1037).
- Dihydrolipoylprotein => Lipoylprotein. Dihydrolipoylprotein + NAD+ <=> Lipoylprotein + NADH + H+ (R03815, EC 1.8.1.4). Catalysed by dihydrolipoyl dehydrogenase: acoL (SCR2_0864).
- L-2,4-Diaminobutanoate => 1,3-Diaminopropane. L-2,4-Diaminobutanoate <=> 1,3-Diaminopropane + CO2 (R07650, EC 4.1.1.86). Catalysed by L-2,4-diaminobutyrate decarboxylase: gadA (SCR2_1113).
- L-Allothreonine => L-2-Amino-3-oxobutanoic acid. L-Allothreonine + NADP+ <=> L-2-Amino-3-oxobutanoic acid + NADPH + H+ (R10851, EC 1.1.1.381). Catalysed by 3-hydroxy acid dehydrogenase / malonic semialdehyde reductase: SCR2_1481.
- L-Serine <=> D-Serine (R00589, EC 5.1.1.10). Catalysed by amino-acid racemase: SCR2_0061.
- D-Glycerate => 2-Phospho-D-glycerate. D-Glycerate + ATP <=> 2-Phospho-D-glycerate + ADP (R08572, EC 2.7.1.165). Catalysed by glycerate 2-kinase: SCR2_1036.
- 2-Phospho-D-glycerate <=> 3-Phospho-D-glycerate (R01518, EC 5.4.2.11). Catalysed by 2,3-bisphosphoglycerate-dependent phosphoglycerate mutase: SCR2_0686, gpmA (SCR2_1404).

The pathway described above: Glycine, serine and threonine metabolism - Streptococcus constellatus subsp. pharyngis C818
KEGG pathway scos00260
Class: Metabolism > Amino acid metabolism

Modules complete in this genome
- Threonine biosynthesis, aspartate => homoserine => threonine (M00018)
